output_orthofinder_from_CFT073 (PaulineGHG/aucomana), a genome-scale metabolic model of an organism or community that the file does not name: subsystems with one or two reactions (part 2 of 5)

3-hydroxypropanoate cycle
1. Biotin carboxylase
   a [biotin carboxyl-carrier-protein dimer]-N6-biotinyl-L-lysine + hydrogencarbonate + ATP → phosphate + a [carboxyl-carrier protein dimer]-N6-carboxybiotinyl-L-lysine + ADP + H+  (cytosol)
   Genes: UTI89_C3689
2. Acetyl-coenzyme A carboxylase carboxyl transferase subunit beta
   acetyl-CoA + a [carboxyl-carrier protein dimer]-N6-carboxybiotinyl-L-lysine → malonyl-CoA + a [biotin carboxyl-carrier-protein dimer]-N6-biotinyl-L-lysine  (cytosol)
   Genes: (UTI89_C3689) or (UTI89_C2601) or (UTI89_C0200)

glyoxylate assimilation
1. Biotin carboxylase
   a [biotin carboxyl-carrier-protein dimer]-N6-biotinyl-L-lysine + hydrogencarbonate + ATP → phosphate + a [carboxyl-carrier protein dimer]-N6-carboxybiotinyl-L-lysine + ADP + H+  (cytosol)
   Genes: UTI89_C3689
2. Acetyl-coenzyme A carboxylase carboxyl transferase subunit beta
   acetyl-CoA + a [carboxyl-carrier protein dimer]-N6-carboxybiotinyl-L-lysine → malonyl-CoA + a [biotin carboxyl-carrier-protein dimer]-N6-biotinyl-L-lysine  (cytosol)
   Genes: (UTI89_C3689) or (UTI89_C2601) or (UTI89_C0200)

L-isoleucine biosynthesis V
1. Branched-chain amino acid aminotransferase
   L-isoleucine + 2-oxoglutarate ⇌ L-glutamate + (3S)-3-methyl-2-oxopentanoate  (cytosol)
   Genes: UTI89_C4326
2. Acetyl-coenzyme A synthetase
   ATP + 2-methylbutanoate + CoA → diphosphate + AMP + (2S)-2-methylbutanoyl-CoA  (cytosol)
   Genes: UTI89_C4659

PWY-8184
1. Branched-chain amino acid aminotransferase
   L-isoleucine + 2-oxoglutarate ⇌ L-glutamate + (3S)-3-methyl-2-oxopentanoate  (cytosol)
   Genes: UTI89_C4326

anteiso-branched-chain fatty acid biosynthesis
1. Branched-chain amino acid aminotransferase
   L-isoleucine + 2-oxoglutarate ⇌ L-glutamate + (3S)-3-methyl-2-oxopentanoate  (cytosol)
   Genes: UTI89_C4326

L-isoleucine degradation II
1. Branched-chain amino acid aminotransferase
   L-isoleucine + 2-oxoglutarate ⇌ L-glutamate + (3S)-3-methyl-2-oxopentanoate  (cytosol)
   Genes: UTI89_C4326

L-leucine degradation III
1. Branched-chain amino acid aminotransferase
   L-leucine + 2-oxoglutarate ⇌ L-glutamate + 4-methyl-2-oxopentanoate  (cytosol)
   Genes: UTI89_C4326

L-leucine degradation IV (Stickland reaction)
1. Branched-chain amino acid aminotransferase
   L-leucine + 2-oxoglutarate ⇌ L-glutamate + 4-methyl-2-oxopentanoate  (cytosol)
   Genes: UTI89_C4326

odd iso-branched-chain fatty acid biosynthesis
1. Branched-chain amino acid aminotransferase
   L-leucine + 2-oxoglutarate ⇌ L-glutamate + 4-methyl-2-oxopentanoate  (cytosol)
   Genes: UTI89_C4326

L-leucine degradation I
1. Branched-chain amino acid aminotransferase
   L-leucine + 2-oxoglutarate ⇌ L-glutamate + 4-methyl-2-oxopentanoate  (cytosol)
   Genes: UTI89_C4326
2. AidB protein
   3-methylbutanoyl-CoA + an oxidized electron-transfer flavoprotein + H+ → 3-methylcrotonyl-CoA + a reduced electron-transfer flavoprotein  (cytosol)
   Genes: UTI89_C4787

L-leucine degradation V (oxidative Stickland reaction)
1. Branched-chain amino acid aminotransferase
   L-leucine + 2-oxoglutarate ⇌ L-glutamate + 4-methyl-2-oxopentanoate  (cytosol)
   Genes: UTI89_C4326

even iso-branched-chain fatty acid biosynthesis
1. Branched-chain amino acid aminotransferase
   L-valine + 2-oxoglutarate ⇌ L-glutamate + 3-methyl-2-oxobutanoate  (cytosol)
   Genes: UTI89_C4326

L-alanine biosynthesis I
1. Branched-chain amino acid aminotransferase
   L-valine + 2-oxoglutarate ⇌ L-glutamate + 3-methyl-2-oxobutanoate  (cytosol)
   Genes: UTI89_C4326
2. Valine--pyruvate aminotransferase
   pyruvate + L-valine ⇌ L-alanine + 3-methyl-2-oxobutanoate  (cytosol)
   Genes: UTI89_C4114

L-valine degradation II
1. Branched-chain amino acid aminotransferase
   L-valine + 2-oxoglutarate ⇌ L-glutamate + 3-methyl-2-oxobutanoate  (cytosol)
   Genes: UTI89_C4326

L-valine degradation I
1. Branched-chain amino acid aminotransferase
   L-valine + 2-oxoglutarate ⇌ L-glutamate + 3-methyl-2-oxobutanoate  (cytosol)
   Genes: UTI89_C4326

L-valine degradation III (oxidative Stickland reaction)
1. Branched-chain amino acid aminotransferase
   L-valine + 2-oxoglutarate ⇌ L-glutamate + 3-methyl-2-oxobutanoate  (cytosol)
   Genes: UTI89_C4326

3-chlorocatechol degradation II (ortho)
1. Putative carboxymethylenebutenolidase
   cis-dienelactone + H2O → 2-maleylacetate + H+  (cytosol)
   Genes: UTI89_C4410

4-chlorocatechol degradation
1. Putative carboxymethylenebutenolidase
   cis-dienelactone + H2O → 2-maleylacetate + H+  (cytosol)
   Genes: UTI89_C4410

superoxide radicals degradation
1. Catalase HPII
   2 hydrogen peroxide → 2 H2O + dioxygen  (cytosol)
   Genes: (UTI89_C4532) or (UTI89_C1925)
2. Superoxide dismutase [Cu-Zn] precursor
   2 superoxide + 2 H+ → hydrogen peroxide + dioxygen  (cytosol)
   Genes: (UTI89_C1837) or (UTI89_C4491) or (UTI89_C1847)

reactive oxygen species degradation
1. Catalase HPII
   2 hydrogen peroxide → 2 H2O + dioxygen  (cytosol)
   Genes: (UTI89_C4532) or (UTI89_C1925)
2. Superoxide dismutase [Cu-Zn] precursor
   2 superoxide + 2 H+ → hydrogen peroxide + dioxygen  (cytosol)
   Genes: (UTI89_C1837) or (UTI89_C4491) or (UTI89_C1847)

methanol oxidation to formaldehyde IV
1. Catalase HPII
   2 hydrogen peroxide → 2 H2O + dioxygen  (cytosol)
   Genes: (UTI89_C4532) or (UTI89_C1925)

CMP phosphorylation
1. Cytidylate kinase
   ATP + CMP ⇌ ADP + CDP  (cytosol)
   Genes: UTI89_C0981
2. Nucleoside diphosphate kinase
   CDP + ATP → CTP + ADP  (cytosol)
   Genes: UTI89_C2840

cellulose biosynthesis
1. Cellulose synthase catalytic subunit (UDP-forming)
   UDP-α-D-glucose + cellulose → cellulose + UDP  (cytosol)
   Genes: UTI89_C4065

citrate degradation
1. Citrate lyase
   a citryl-holo [citrate lyase acyl-carrier protein] → oxaloacetate + an acetyl-holo [citrate lyase acyl-carrier protein] + H+  (cytosol)
   Genes: (UTI89_C0618) or (UTI89_C0620)
2. Citrate lyase
   citrate + an acetyl-holo [citrate lyase acyl-carrier protein] + H+ → a citryl-holo [citrate lyase acyl-carrier protein] + acetate  (cytosol)
   Genes: (UTI89_C0618) or (UTI89_C0620)

cobalamin salvage (eukaryotic)
1. Ethanolamine utilization cobalamin adenosyltransferase
   cob(I)alamin-[corrinoid adenosyltranferase] + ATP → adenosylcob(III)alamin-[corrinoid adenosyltranferase] + triphosphate  (cytosol)
   Genes: (UTI89_C1538) or (UTI89_C2783)

adenosylcobalamin biosynthesis from adenosylcobinamide-GDP II
1. Cobalamin [5'-phosphate] synthase
   adenosylcobinamide-GDP + α-ribazole 5'-phosphate → adenosylcobalamin 5'-phosphate + GMP + H+  (cytosol)
   Genes: UTI89_C2230
2. Alpha-ribazole-5'-phosphate phosphatase
   adenosylcobalamin 5'-phosphate + H2O → adenosylcobalamin + phosphate  (cytosol)
   Genes: UTI89_C0641

CMP-3-deoxy-D-manno-octulosonate biosynthesis
1. 3-deoxy-manno-octulosonate cytidylyltransferase
   3-deoxy-α-D-manno-2-octulosonate + CTP → CMP-3-deoxy-β-D-manno-octulosonate + diphosphate  (cytosol)
   Genes: (UTI89_C0989) or (UTI89_C3371 and UTI89_C3365)
2. 2-dehydro-3-deoxyphosphooctonate aldolase
   D-arabinofuranose 5-phosphate + phosphoenolpyruvate + H2O → 3-deoxy-D-manno-octulosonate 8-phosphate + phosphate  (cytosol)
   Genes: UTI89_C1409

UTP and CTP dephosphorylation I
1. CTP synthase
   ATP + L-glutamine + UTP + H2O → 2 H+ + ADP + phosphate + CTP + L-glutamate  (cytosol)
   Genes: UTI89_C3149

UTP and CTP dephosphorylation II
1. CTP synthase
   ATP + L-glutamine + UTP + H2O → 2 H+ + ADP + phosphate + CTP + L-glutamate  (cytosol)
   Genes: UTI89_C3149

homocysteine and cysteine interconversion
1. Cystathionine gamma-synthase
   O-succinyl-L-homoserine + L-cysteine ⇌ L-cystathionine + H+ + succinate  (cytosol)
   Genes: UTI89_C4524
2. Cystathionine beta-lyase
   L-cystathionine + H2O → L-homocysteine + pyruvate + ammonium  (cytosol)
   Genes: (UTI89_C3428) or (UTI89_C3214)

pyrimidine ribonucleosides salvage III
1. Cytosine deaminase
   cytosine + H+ + H2O → uracil + ammonium  (cytosol)
   Genes: UTI89_C0368

pyrimidine nucleobases salvage II
1. Cytosine deaminase
   cytosine + H+ + H2O → uracil + ammonium  (cytosol)
   Genes: UTI89_C0368

pyrimidine ribonucleosides salvage II
1. Cytidine deaminase
   H+ + cytidine + H2O → uridine + ammonium  (cytosol)
   Genes: UTI89_C2416

pyrimidine ribonucleosides degradation
1. Cytidine deaminase
   H+ + cytidine + H2O → uridine + ammonium  (cytosol)
   Genes: UTI89_C2416
2. Uridine phosphorylase
   phosphate + uridine ⇌ α-D-ribose-1-phosphate + uracil  (cytosol)
   Genes: UTI89_C4411

2'-deoxy-alpha-D-ribose 1-phosphate degradation
1. D-deoxyribose 1,5-phosphomutase
   2-deoxy-α-D-ribose 1-phosphate ⇌ 2-deoxy-D-ribose 5-phosphate  (cytosol)
   Genes: UTI89_C5154
2. Deoxyribose-phosphate aldolase
   2-deoxy-D-ribose 5-phosphate ⇌ acetaldehyde + D-glyceraldehyde 3-phosphate  (cytosol)
   Genes: UTI89_C5152

purine deoxyribonucleosides salvage
1. Nucleoside diphosphate kinase
   dADP + ATP → dATP + ADP  (cytosol)
   Genes: UTI89_C2840
2. Nucleoside diphosphate kinase
   dGDP + ATP → dGTP + ADP  (cytosol)
   Genes: UTI89_C2840

D-arabinose degradation I
1. L-fuculose phosphate aldolase
   D-ribulose 1-phosphate → glycolaldehyde + glycerone phosphate  (cytosol)
   Genes: UTI89_C3171
2. L-fucose isomerase
   D-Arabinose ⇌ D-ribulose  (cytosol)
   Genes: UTI89_C3174

D-arabinose degradation II
1. L-fucose isomerase
   D-Arabinose ⇌ D-ribulose  (cytosol)
   Genes: UTI89_C3174

D-galactonate degradation
1. 2-dehydro-3-deoxygalactonokinase
   2-dehydro-3-deoxy-D-galactonate + ATP → H+ + 2-dehydro-3-deoxy-D-galactonate 6-phosphate + ADP  (cytosol)
   Genes: UTI89_C4245

L-glucose degradation
1. 2-dehydro-3-deoxygalactonokinase
   2-dehydro-3-deoxy-D-galactonate + ATP → H+ + 2-dehydro-3-deoxy-D-galactonate 6-phosphate + ADP  (cytosol)
   Genes: UTI89_C4245

alginate degradation
1. 2-dehydro-3-deoxygluconokinase
   2-dehydro-3-deoxy-D-gluconate + ATP → H+ + 2-dehydro-3-deoxy-D-gluconate 6-phosphate + ADP  (cytosol)
   Genes: UTI89_C4058

3,6-anhydro-alpha-L-galactopyranose degradation
1. 2-dehydro-3-deoxygluconokinase
   2-dehydro-3-deoxy-D-gluconate + ATP → H+ + 2-dehydro-3-deoxy-D-gluconate 6-phosphate + ADP  (cytosol)
   Genes: UTI89_C4058
2. KHG/KDPG aldolase
   2-dehydro-3-deoxy-D-gluconate 6-phosphate → pyruvate + D-glyceraldehyde 3-phosphate  (cytosol)
   Genes: UTI89_C2053

2-deoxy-D-ribose degradation I
1. Deoxyribose-phosphate aldolase
   2-deoxy-D-ribose 5-phosphate ⇌ acetaldehyde + D-glyceraldehyde 3-phosphate  (cytosol)
   Genes: UTI89_C5152

coenzyme A biosynthesis II (eukaryotic)
1. Phosphopantetheine adenylyltransferase
   H+ + 4'-phosphopantetheine + ATP → 3'-dephospho-CoA + diphosphate  (cytosol)
   Genes: UTI89_C4177
2. Dephospho-CoA kinase
   3'-dephospho-CoA + ATP → H+ + CoA + ADP  (cytosol)
   Genes: UTI89_C0111

coenzyme A biosynthesis I (prokaryotic)
1. Phosphopantetheine adenylyltransferase
   H+ + 4'-phosphopantetheine + ATP → 3'-dephospho-CoA + diphosphate  (cytosol)
   Genes: UTI89_C4177
2. Dephospho-CoA kinase
   3'-dephospho-CoA + ATP → H+ + CoA + ADP  (cytosol)
   Genes: UTI89_C0111

guanosine deoxyribonucleotides de novo biosynthesis I
1. Ribonucleoside-diphosphate reductase 1
   GDP + a reduced thioredoxin → dGDP + an oxidized thioredoxin + H2O  (cytosol)
   Genes: (UTI89_C3036) or (UTI89_C2515) or (UTI89_C3035) or (UTI89_C2516)
2. Nucleoside diphosphate kinase
   dGDP + ATP → dGTP + ADP  (cytosol)
   Genes: UTI89_C2840

anguibactin biosynthesis
1. Enterobactin synthetase component E
   ATP + 2,3-dihydroxybenzoate + H+ → (2,3-dihydroxybenzoyl)adenylate + diphosphate  (cytosol)
   Genes: (UTI89_C2187) or (UTI89_C0588) or (UTI89_C0596)

vibriobactin biosynthesis
1. Enterobactin synthetase component E
   ATP + 2,3-dihydroxybenzoate + H+ → (2,3-dihydroxybenzoyl)adenylate + diphosphate  (cytosol)
   Genes: (UTI89_C2187) or (UTI89_C0588) or (UTI89_C0596)

vanchrobactin biosynthesis
1. Enterobactin synthetase component E
   ATP + 2,3-dihydroxybenzoate + H+ → (2,3-dihydroxybenzoyl)adenylate + diphosphate  (cytosol)
   Genes: (UTI89_C2187) or (UTI89_C0588) or (UTI89_C0596)
2. Enterobactin synthetase component E
   L-serine + ATP + H+ → (L-seryl)adenylate + diphosphate  (cytosol)
   Genes: (UTI89_C2187) or (UTI89_C0588) or (UTI89_C0596)

acinetobactin biosynthesis
1. Enterobactin synthetase component E
   ATP + 2,3-dihydroxybenzoate + H+ → (2,3-dihydroxybenzoyl)adenylate + diphosphate  (cytosol)
   Genes: (UTI89_C2187) or (UTI89_C0588) or (UTI89_C0596)

bacillibactin biosynthesis
1. Enterobactin synthetase component E
   ATP + 2,3-dihydroxybenzoate + H+ → (2,3-dihydroxybenzoyl)adenylate + diphosphate  (cytosol)
   Genes: (UTI89_C2187) or (UTI89_C0588) or (UTI89_C0596)

phosphatidate metabolism, as a signaling molecule
1. Diacylglycerol kinase
   ATP + a 1,2-diacyl-sn-glycerol → H+ + a 1,2-diacyl-sn-glycerol 3-phosphate + ADP  (cytosol)
   Genes: UTI89_C4612

1,4-dichlorobenzene degradation
1. Putative carboxymethylenebutenolidase
   2-chloro-trans-dienelactone + H2O → 2-chloromaleylacetate + H+  (cytosol)
   Genes: UTI89_C4410

sophorosyloxydocosanoate deacetylation
1. 13-sophorosyloxydocosanoate 6',6''-diacetate-esterase
   13-sophorosyloxydocosanoate 6',6''-diacetate + H2O → H+ + 13-[O(2')-β-D-glucopyranosyl-β-D-glucopyranosyloxy]docosanoate O(6'')-acetate + acetate  (cytosol)
   Genes: UTI89_C0504
2. 13-[O(2')-β-D-glucopyranosyl-β-D-glucopyranosyloxy]docosanoate O(6'')-acetate-esterase
   13-[O(2')-β-D-glucopyranosyl-β-D-glucopyranosyloxy]docosanoate O(6'')-acetate + H2O → H+ + sophorosyloxydocosanoate + acetate  (cytosol)
   Genes: UTI89_C0504

tetrahydrofolate biosynthesis
1. Dihydrofolate reductase
   a 7,8-dihydrofolate + NADPH + H+ → a tetrahydrofolate + NADP+  (cytosol)
   Genes: UTI89_C0054
2. Dihydropteroate synthase
   (7,8-dihydropterin-6-yl)methyl diphosphate + 4-aminobenzoate → 7,8-dihydropteroate + diphosphate  (cytosol)
   Genes: UTI89_C3609

NADH to dimethyl sulfoxide electron transfer
1. Probable anaerobic dimethyl sulfoxide reductase
   a menaquinol [cytosol] + dimethyl sulfoxide [extracellular] → a menaquinone [cytosol] + H2O [extracellular] + dimethyl sulfide [extracellular]
   Genes: (UTI89_C1776) or (UTI89_C1777) or (UTI89_C0969) or (UTI89_C0968) or (UTI89_C0967)

hydrogen to dimethyl sulfoxide electron transfer
1. Probable anaerobic dimethyl sulfoxide reductase
   a menaquinol [cytosol] + dimethyl sulfoxide [extracellular] → a menaquinone [cytosol] + H2O [extracellular] + dimethyl sulfide [extracellular]
   Genes: (UTI89_C1776) or (UTI89_C1777) or (UTI89_C0969) or (UTI89_C0968) or (UTI89_C0967)
2. hydrogen:menaquinone oxidoreductase
   a menaquinone [cytosol] + 2 H+ [cytosol] + H2 [extracellular] ⇌ a menaquinol [cytosol] + 2 H+ [extracellular]
   Genes: (UTI89_C1042) or (UTI89_C3418) or (UTI89_C3416) or (UTI89_C3419) or (UTI89_C3417)

formate to dimethyl sulfoxide electron transfer
1. Probable anaerobic dimethyl sulfoxide reductase
   a menaquinol [cytosol] + dimethyl sulfoxide [extracellular] → a menaquinone [cytosol] + H2O [extracellular] + dimethyl sulfide [extracellular]
   Genes: (UTI89_C1776) or (UTI89_C1777) or (UTI89_C0969) or (UTI89_C0968) or (UTI89_C0967)
2. formate dehydrogenase (menaquinone)
   a menaquinone [cytosol] + 2 H+ [cytosol] + formate [extracellular] → a menaquinol [cytosol] + CO2 [extracellular] + H+ [extracellular]
   Genes: (UTI89_C1689) or (UTI89_C4479) or (UTI89_C1691) or (UTI89_C4480) or (UTI89_C1692)

L-alanine degradation II (to D-lactate)
1. D-lactate dehydrogenase
   (R)-lactate + NAD+ ⇌ pyruvate + NADH + H+  (cytosol)
   Genes: (UTI89_C1623) or (UTI89_C2407)
2. Putative glutamate dehydrogenase
   L-glutamate + NAD+ + H2O ⇌ 2-oxoglutarate + ammonium + NADH + H+  (cytosol)
   Genes: UTI89_C0015

PWY-8274
1. D-lactate dehydrogenase
   (R)-lactate + NAD+ ⇌ pyruvate + NADH + H+  (cytosol)
   Genes: (UTI89_C1623) or (UTI89_C2407)

PWY-8188
1. D-lactate dehydrogenase
   (R)-lactate + NAD+ ⇌ pyruvate + NADH + H+  (cytosol)
   Genes: (UTI89_C1623) or (UTI89_C2407)

vancomycin resistance I
1. D-lactate dehydrogenase
   (R)-lactate + NAD+ ⇌ pyruvate + NADH + H+  (cytosol)
   Genes: (UTI89_C1623) or (UTI89_C2407)

demethylmenaquinol-8 biosynthesis I
1. 1,4-dihydroxy-2-naphthoate octaprenyltransferase
   all-trans-octaprenyl diphosphate + 1,4-dihydroxy-2-naphthoate + H+ → demethylmenaquinol-8 + diphosphate + CO2  (cytosol)
   Genes: UTI89_C4515

dTDP-D-olivose, dTDP-D-oliose and dTDP-D-mycarose biosynthesis
1. Glucose-1-phosphate thymidylyltransferase
   dTTP + H+ + α-D-glucopyranose 1-phosphate → dTDP-α-D-glucose + diphosphate  (cytosol)
   Genes: UTI89_C2310 and UTI89_C4345
2. dTDP-glucose 4,6-dehydratase
   dTDP-α-D-glucose → H2O + dTDP-4-dehydro-6-deoxy-α-D-glucopyranose  (cytosol)
   Genes: UTI89_C4344

dTDP-D-desosamine biosynthesis
1. Glucose-1-phosphate thymidylyltransferase
   dTTP + H+ + α-D-glucopyranose 1-phosphate → dTDP-α-D-glucose + diphosphate  (cytosol)
   Genes: UTI89_C2310 and UTI89_C4345
2. dTDP-glucose 4,6-dehydratase
   dTDP-α-D-glucose → H2O + dTDP-4-dehydro-6-deoxy-α-D-glucopyranose  (cytosol)
   Genes: UTI89_C4344

dTDP-D-forosamine biosynthesis
1. Glucose-1-phosphate thymidylyltransferase
   dTTP + H+ + α-D-glucopyranose 1-phosphate → dTDP-α-D-glucose + diphosphate  (cytosol)
   Genes: UTI89_C2310 and UTI89_C4345
2. dTDP-glucose 4,6-dehydratase
   dTDP-α-D-glucose → H2O + dTDP-4-dehydro-6-deoxy-α-D-glucopyranose  (cytosol)
   Genes: UTI89_C4344

dTDP-beta-L-4-epi-vancosamine biosynthesis
1. Glucose-1-phosphate thymidylyltransferase
   dTTP + H+ + α-D-glucopyranose 1-phosphate → dTDP-α-D-glucose + diphosphate  (cytosol)
   Genes: UTI89_C2310 and UTI89_C4345
2. dTDP-glucose 4,6-dehydratase
   dTDP-α-D-glucose → H2O + dTDP-4-dehydro-6-deoxy-α-D-glucopyranose  (cytosol)
   Genes: UTI89_C4344

dTDP-L-rhamnose biosynthesis
1. Glucose-1-phosphate thymidylyltransferase
   dTTP + H+ + α-D-glucopyranose 1-phosphate → dTDP-α-D-glucose + diphosphate  (cytosol)
   Genes: UTI89_C2310 and UTI89_C4345
2. dTDP-glucose 4,6-dehydratase
   dTDP-α-D-glucose → H2O + dTDP-4-dehydro-6-deoxy-α-D-glucopyranose  (cytosol)
   Genes: UTI89_C4344

dTDP-D-beta-fucofuranose biosynthesis
1. Glucose-1-phosphate thymidylyltransferase
   dTTP + H+ + α-D-glucopyranose 1-phosphate → dTDP-α-D-glucose + diphosphate  (cytosol)
   Genes: UTI89_C2310 and UTI89_C4345
2. dTDP-glucose 4,6-dehydratase
   dTDP-α-D-glucose → H2O + dTDP-4-dehydro-6-deoxy-α-D-glucopyranose  (cytosol)
   Genes: UTI89_C4344

dTDP-4-O-demethyl-beta-L-noviose biosynthesis
1. Glucose-1-phosphate thymidylyltransferase
   dTTP + H+ + α-D-glucopyranose 1-phosphate → dTDP-α-D-glucose + diphosphate  (cytosol)
   Genes: UTI89_C2310 and UTI89_C4345
2. dTDP-glucose 4,6-dehydratase
   dTDP-α-D-glucose → H2O + dTDP-4-dehydro-6-deoxy-α-D-glucopyranose  (cytosol)
   Genes: UTI89_C4344

dTDP-alpha-D-mycaminose biosynthesis
1. Glucose-1-phosphate thymidylyltransferase
   dTTP + H+ + α-D-glucopyranose 1-phosphate → dTDP-α-D-glucose + diphosphate  (cytosol)
   Genes: UTI89_C2310 and UTI89_C4345
2. dTDP-glucose 4,6-dehydratase
   dTDP-α-D-glucose → H2O + dTDP-4-dehydro-6-deoxy-α-D-glucopyranose  (cytosol)
   Genes: UTI89_C4344

dTDP-N-acetylthomosamine biosynthesis
1. Glucose-1-phosphate thymidylyltransferase
   dTTP + H+ + α-D-glucopyranose 1-phosphate → dTDP-α-D-glucose + diphosphate  (cytosol)
   Genes: UTI89_C2310 and UTI89_C4345
2. dTDP-glucose 4,6-dehydratase
   dTDP-α-D-glucose → H2O + dTDP-4-dehydro-6-deoxy-α-D-glucopyranose  (cytosol)
   Genes: UTI89_C4344

dTDP-D-ravidosamine and dTDP-4-acetyl-D-ravidosamine biosynthesis
1. Glucose-1-phosphate thymidylyltransferase
   dTTP + H+ + α-D-glucopyranose 1-phosphate → dTDP-α-D-glucose + diphosphate  (cytosol)
   Genes: UTI89_C2310 and UTI89_C4345
2. dTDP-glucose 4,6-dehydratase
   dTDP-α-D-glucose → H2O + dTDP-4-dehydro-6-deoxy-α-D-glucopyranose  (cytosol)
   Genes: UTI89_C4344

dTDP-6-deoxy-alpha-D-allose biosynthesis
1. Glucose-1-phosphate thymidylyltransferase
   dTTP + H+ + α-D-glucopyranose 1-phosphate → dTDP-α-D-glucose + diphosphate  (cytosol)
   Genes: UTI89_C2310 and UTI89_C4345
2. dTDP-glucose 4,6-dehydratase
   dTDP-α-D-glucose → H2O + dTDP-4-dehydro-6-deoxy-α-D-glucopyranose  (cytosol)
   Genes: UTI89_C4344

dTDP-beta-L-digitoxose biosynthesis
1. Glucose-1-phosphate thymidylyltransferase
   dTTP + H+ + α-D-glucopyranose 1-phosphate → dTDP-α-D-glucose + diphosphate  (cytosol)
   Genes: UTI89_C2310 and UTI89_C4345
2. dTDP-glucose 4,6-dehydratase
   dTDP-α-D-glucose → H2O + dTDP-4-dehydro-6-deoxy-α-D-glucopyranose  (cytosol)
   Genes: UTI89_C4344

dTDP-L-megosamine biosynthesis
1. Glucose-1-phosphate thymidylyltransferase
   dTTP + H+ + α-D-glucopyranose 1-phosphate → dTDP-α-D-glucose + diphosphate  (cytosol)
   Genes: UTI89_C2310 and UTI89_C4345
2. dTDP-glucose 4,6-dehydratase
   dTDP-α-D-glucose → H2O + dTDP-4-dehydro-6-deoxy-α-D-glucopyranose  (cytosol)
   Genes: UTI89_C4344

dTDP-L-daunosamine biosynthesis
1. Glucose-1-phosphate thymidylyltransferase
   dTTP + H+ + α-D-glucopyranose 1-phosphate → dTDP-α-D-glucose + diphosphate  (cytosol)
   Genes: UTI89_C2310 and UTI89_C4345
2. dTDP-glucose 4,6-dehydratase
   dTDP-α-D-glucose → H2O + dTDP-4-dehydro-6-deoxy-α-D-glucopyranose  (cytosol)
   Genes: UTI89_C4344

dTDP-3-acetamido-3,6-dideoxy-alpha-D-glucose biosynthesis
1. Glucose-1-phosphate thymidylyltransferase
   dTTP + H+ + α-D-glucopyranose 1-phosphate → dTDP-α-D-glucose + diphosphate  (cytosol)
   Genes: UTI89_C2310 and UTI89_C4345
2. dTDP-glucose 4,6-dehydratase
   dTDP-α-D-glucose → H2O + dTDP-4-dehydro-6-deoxy-α-D-glucopyranose  (cytosol)
   Genes: UTI89_C4344

dTDP-3-acetamido-alpha-D-fucose biosynthesis
1. Glucose-1-phosphate thymidylyltransferase
   dTTP + H+ + α-D-glucopyranose 1-phosphate → dTDP-α-D-glucose + diphosphate  (cytosol)
   Genes: UTI89_C2310 and UTI89_C4345
2. dTDP-glucose 4,6-dehydratase
   dTDP-α-D-glucose → H2O + dTDP-4-dehydro-6-deoxy-α-D-glucopyranose  (cytosol)
   Genes: UTI89_C4344

dTDP-L-mycarose biosynthesis
1. Glucose-1-phosphate thymidylyltransferase
   dTTP + H+ + α-D-glucopyranose 1-phosphate → dTDP-α-D-glucose + diphosphate  (cytosol)
   Genes: UTI89_C2310 and UTI89_C4345
2. dTDP-glucose 4,6-dehydratase
   dTDP-α-D-glucose → H2O + dTDP-4-dehydro-6-deoxy-α-D-glucopyranose  (cytosol)
   Genes: UTI89_C4344

dTDP-N-acetylviosamine biosynthesis
1. Glucose-1-phosphate thymidylyltransferase
   dTTP + H+ + α-D-glucopyranose 1-phosphate → dTDP-α-D-glucose + diphosphate  (cytosol)
   Genes: UTI89_C2310 and UTI89_C4345
2. dTDP-glucose 4,6-dehydratase
   dTDP-α-D-glucose → H2O + dTDP-4-dehydro-6-deoxy-α-D-glucopyranose  (cytosol)
   Genes: UTI89_C4344

dTDP-L-olivose biosynthesis
1. Glucose-1-phosphate thymidylyltransferase
   dTTP + H+ + α-D-glucopyranose 1-phosphate → dTDP-α-D-glucose + diphosphate  (cytosol)
   Genes: UTI89_C2310 and UTI89_C4345
2. dTDP-glucose 4,6-dehydratase
   dTDP-α-D-glucose → H2O + dTDP-4-dehydro-6-deoxy-α-D-glucopyranose  (cytosol)
   Genes: UTI89_C4344

pyrimidine deoxyribonucleotides dephosphorylation
1. Deoxyuridine 5'-triphosphate nucleotidohydrolase
   dUTP + H2O → H+ + dUMP + diphosphate  (cytosol)
   Genes: UTI89_C4184

methyl ketone biosynthesis (engineered)
1. Putative crotonase
   a (2E)-2-enoyl-CoA + H2O → a 2,3,4-saturated (3S)-3-hydroxyacyl-CoA  (cytosol)
   Genes: UTI89_C4622

unsaturated, even numbered fatty acid beta-oxidation
1. Putative crotonase
   a (2E)-2-enoyl-CoA + H2O → a 2,3,4-saturated (3S)-3-hydroxyacyl-CoA  (cytosol)
   Genes: UTI89_C4622

colibactin biosynthesis
1. Enterobactin synthetase component E
   L-serine + ATP + H+ → (L-seryl)adenylate + diphosphate  (cytosol)
   Genes: (UTI89_C2187) or (UTI89_C0588) or (UTI89_C0596)

shinorine biosynthesis
1. Enterobactin synthetase component E
   L-serine + ATP + H+ → (L-seryl)adenylate + diphosphate  (cytosol)
   Genes: (UTI89_C2187) or (UTI89_C0588) or (UTI89_C0596)

polyphosphate metabolism
1. Exopolyphosphatase
   long chain polyphosphate + H2O → long chain polyphosphate + phosphate  (cytosol)
   Genes: UTI89_C2818
2. Probable inorganic polyphosphate/ATP-NAD kinase
   ATP + long chain polyphosphate ⇌ ADP + long chain polyphosphate  (cytosol)
   Genes: (UTI89_C2817) or (UTI89_C2949)

5,6-dimethylbenzimidazole biosynthesis I (aerobic)
1. NAD(P)H-flavin reductase
   FMN + NAD(P)H + 2 H+ → FMNH2 + NAD(P)+  (cytosol)
   Genes: (UTI89_C1009) or (UTI89_C4429)

formate to nitrite electron transfer
1. formate dehydrogenase (menaquinone)
   a menaquinone [cytosol] + 2 H+ [cytosol] + formate [extracellular] → a menaquinol [cytosol] + CO2 [extracellular] + H+ [extracellular]
   Genes: (UTI89_C1689) or (UTI89_C4479) or (UTI89_C1691) or (UTI89_C4480) or (UTI89_C1692)
2. Cytochrome c552 precursor
   nitrite + 6 a reduced [NrfB protein] + 8 H+ → 2 H2O + 6 an oxidized [NrfB protein] + ammonium  (extracellular)
   Genes: UTI89_C4660

formate to trimethylamine N-oxide electron transfer
1. formate dehydrogenase (menaquinone)
   a menaquinone [cytosol] + 2 H+ [cytosol] + formate [extracellular] → a menaquinol [cytosol] + CO2 [extracellular] + H+ [extracellular]
   Genes: (UTI89_C1689) or (UTI89_C4479) or (UTI89_C1691) or (UTI89_C4480) or (UTI89_C1692)

nitrate reduction III (dissimilatory)
1. formate dehydrogenase (menaquinone)
   a menaquinone [cytosol] + 2 H+ [cytosol] + formate [extracellular] → a menaquinol [cytosol] + CO2 [extracellular] + H+ [extracellular]
   Genes: (UTI89_C1689) or (UTI89_C4479) or (UTI89_C1691) or (UTI89_C4480) or (UTI89_C1692)
2. Respiratory nitrate reductase 2
   nitrate [cytosol] + 2 H+ [cytosol] + a menaquinol [cytosol] → nitrite [cytosol] + H2O [cytosol] + a menaquinone [cytosol] + 2 H+ [extracellular]
   Genes: (UTI89_C1684) or (UTI89_C1422) or (UTI89_C1423) or (UTI89_C2484) or (UTI89_C1685) or (UTI89_C1683) or (UTI89_C1421) or (UTI89_C1686) or (UTI89_C1424)

formaldehyde oxidation VII (THF pathway)
1. Formyltetrahydrofolate deformylase
   an N10-formyltetrahydrofolate + H2O → a tetrahydrofolate + formate + H+  (cytosol)
   Genes: UTI89_C1428

stellatic acid biosynthesis
1. Geranyltranstransferase
   geranyl diphosphate + isopentenyl diphosphate → (2E,6E)-farnesyl diphosphate + diphosphate  (cytosol)
   Genes: UTI89_C0444

methyl phomopsenoate biosynthesis
1. Geranyltranstransferase
   geranyl diphosphate + isopentenyl diphosphate → (2E,6E)-farnesyl diphosphate + diphosphate  (cytosol)
   Genes: UTI89_C0444

trans, trans-farnesyl diphosphate biosynthesis
1. Geranyltranstransferase
   geranyl diphosphate + isopentenyl diphosphate → (2E,6E)-farnesyl diphosphate + diphosphate  (cytosol)
   Genes: UTI89_C0444
2. Isopentenyl-diphosphate delta-isomerase
   isopentenyl diphosphate ⇌ prenyl diphosphate  (cytosol)
   Genes: UTI89_C3274

bisabolene biosynthesis (engineered)
1. Geranyltranstransferase
   geranyl diphosphate + isopentenyl diphosphate → (2E,6E)-farnesyl diphosphate + diphosphate  (cytosol)
   Genes: UTI89_C0444
2. Isopentenyl-diphosphate delta-isomerase
   isopentenyl diphosphate ⇌ prenyl diphosphate  (cytosol)
   Genes: UTI89_C3274

all-trans-farnesol biosynthesis
1. Geranyltranstransferase
   geranyl diphosphate + isopentenyl diphosphate → (2E,6E)-farnesyl diphosphate + diphosphate  (cytosol)
   Genes: UTI89_C0444
2. Isopentenyl-diphosphate delta-isomerase
   isopentenyl diphosphate ⇌ prenyl diphosphate  (cytosol)
   Genes: UTI89_C3274

fucose degradation
1. L-fucose isomerase
   α-L-fucopyranose ⇌ L-fuculose  (cytosol)
   Genes: UTI89_C3174
2. L-fuculose phosphate aldolase
   L-fuculose 1-phosphate → glycerone phosphate + (S)-lactaldehyde  (cytosol)
   Genes: UTI89_C3171

lactate biosynthesis (archaea)
1. L-fuculose phosphate aldolase
   L-fuculose 1-phosphate → glycerone phosphate + (S)-lactaldehyde  (cytosol)
   Genes: UTI89_C3171
2. Aldehyde dehydrogenase A
   (S)-lactaldehyde + H2O + NAD+ → (S)-lactate + NADH + 2 H+  (cytosol)
   Genes: (UTI89_C4129) or (UTI89_C1637)

nicotine degradation I (pyridine pathway)
1. 4-aminobutyrate aminotransferase
   4-aminobutanoate + 2-oxoglutarate ⇌ succinate semialdehyde + L-glutamate  (cytosol)
   Genes: UTI89_C3017
2. Succinate-semialdehyde dehydrogenase (NADP+)
   succinate semialdehyde + H2O + NADP+ → succinate + NADPH + 2 H+  (cytosol)
   Genes: UTI89_C3016

4-aminobutanoate degradation I
1. 4-aminobutyrate aminotransferase
   4-aminobutanoate + 2-oxoglutarate ⇌ succinate semialdehyde + L-glutamate  (cytosol)
   Genes: UTI89_C3017

4-aminobutanoate degradation II
1. 4-aminobutyrate aminotransferase
   4-aminobutanoate + 2-oxoglutarate ⇌ succinate semialdehyde + L-glutamate  (cytosol)
   Genes: UTI89_C3017
2. Succinate-semialdehyde dehydrogenase (NADP+)
   succinate semialdehyde + H2O + NADP+ → succinate + NADPH + 2 H+  (cytosol)
   Genes: UTI89_C3016

4-aminobutanoate degradation III
1. 4-aminobutyrate aminotransferase
   4-aminobutanoate + 2-oxoglutarate ⇌ succinate semialdehyde + L-glutamate  (cytosol)
   Genes: UTI89_C3017
2. Succinate-semialdehyde dehydrogenase (NADP+)
   succinate semialdehyde + NAD(P)+ + H2O → NAD(P)H + succinate + 2 H+  (cytosol)
   Genes: UTI89_C3016

D-galactarate degradation II
1. D-galactarate dehydratase
   galactarate → 5-dehydro-4-deoxy-D-glucarate + H2O  (cytosol)
   Genes: UTI89_C3559

pectin degradation II
1. Uronate isomerase
   aldehydo-D-galacturonate ⇌ D-tagaturonate  (cytosol)
   Genes: UTI89_C3530

tetrahydrofolate salvage from 5,10-methenyltetrahydrofolate
1. Phosphoribosylglycinamide formyltransferase
   N1-(5-phospho-β-D-ribosyl)glycinamide + an N10-formyltetrahydrofolate ⇌ a tetrahydrofolate + N2-formyl-N1-(5-phospho-β-D-ribosyl)glycinamide + H+  (cytosol)
   Genes: UTI89_C2816

GDP-N-formyl-alpha-D-perosamine biosynthesis
1. GDP-mannose 4,6-dehydratase
   GDP-α-D-mannose → GDP-4-dehydro-α-D-rhamnose + H2O  (cytosol)
   Genes: UTI89_C2327

GDP-D-perosamine biosynthesis
1. GDP-mannose 4,6-dehydratase
   GDP-α-D-mannose → GDP-4-dehydro-α-D-rhamnose + H2O  (cytosol)
   Genes: UTI89_C2327

PWY-8225
1. GDP-mannose 4,6-dehydratase
   GDP-α-D-mannose → GDP-4-dehydro-α-D-rhamnose + H2O  (cytosol)
   Genes: UTI89_C2327

GDP-6-deoxy-D-talose biosynthesis
1. GDP-mannose 4,6-dehydratase
   GDP-α-D-mannose → GDP-4-dehydro-α-D-rhamnose + H2O  (cytosol)
   Genes: UTI89_C2327

GDP-D-rhamnose biosynthesis
1. GDP-mannose 4,6-dehydratase
   GDP-α-D-mannose → GDP-4-dehydro-α-D-rhamnose + H2O  (cytosol)
   Genes: UTI89_C2327

GDP-mycosamine biosynthesis
1. GDP-mannose 4,6-dehydratase
   GDP-α-D-mannose → GDP-4-dehydro-α-D-rhamnose + H2O  (cytosol)
   Genes: UTI89_C2327

GDP-L-colitose biosynthesis
1. GDP-mannose 4,6-dehydratase
   GDP-α-D-mannose → GDP-4-dehydro-α-D-rhamnose + H2O  (cytosol)
   Genes: UTI89_C2327

2-O-alpha-mannosyl-D-glycerate degradation
1. Glycerate kinase 2
   D-glycerate + ATP → H+ + 2-phospho-D-glycerate + ADP  (cytosol)
   Genes: (UTI89_C0542) or (UTI89_C3555)

poly(glycerol phosphate) wall teichoic acid biosynthesis
1. Undecaprenyl-phosphate alpha-N-acetylglucosaminyltransferase
   UDP-N-acetyl-α-D-glucosamine + di-trans,octa-cis-undecaprenyl phosphate → α-D-GlcNAc-PP-Und + UMP  (cytosol)
   Genes: UTI89_C4340
2. UDP-N-acetylglucosamine 2-epimerase
   UDP-N-acetyl-α-D-glucosamine ⇌ UDP-N-acetyl-α-D-mannosamine  (cytosol)
   Genes: UTI89_C4342

Salmonella enterica serotype O:6,7 O antigen biosynthesis
1. Undecaprenyl-phosphate alpha-N-acetylglucosaminyltransferase
   UDP-N-acetyl-α-D-glucosamine + di-trans,octa-cis-undecaprenyl phosphate → α-D-GlcNAc-PP-Und + UMP  (cytosol)
   Genes: UTI89_C4340

poly(ribitol phosphate) wall teichoic acid biosynthesis I (B. subtilis)
1. Undecaprenyl-phosphate alpha-N-acetylglucosaminyltransferase
   UDP-N-acetyl-α-D-glucosamine + di-trans,octa-cis-undecaprenyl phosphate → α-D-GlcNAc-PP-Und + UMP  (cytosol)
   Genes: UTI89_C4340
2. UDP-N-acetylglucosamine 2-epimerase
   UDP-N-acetyl-α-D-glucosamine ⇌ UDP-N-acetyl-α-D-mannosamine  (cytosol)
   Genes: UTI89_C4342

Escherichia coli serotype O:183/Shigella boydii serotype O:10 O antigen biosynthesis
1. Undecaprenyl-phosphate alpha-N-acetylglucosaminyltransferase
   UDP-N-acetyl-α-D-glucosamine + di-trans,octa-cis-undecaprenyl phosphate → α-D-GlcNAc-PP-Und + UMP  (cytosol)
   Genes: UTI89_C4340

Escherichia coli serotype O:77/Salmonella enterica serotype O:6,14 O antigen biosynthesis
1. Undecaprenyl-phosphate alpha-N-acetylglucosaminyltransferase
   UDP-N-acetyl-α-D-glucosamine + di-trans,octa-cis-undecaprenyl phosphate → α-D-GlcNAc-PP-Und + UMP  (cytosol)
   Genes: UTI89_C4340

Escherichia coli serotype O:107 O antigen biosynthesis
1. Undecaprenyl-phosphate alpha-N-acetylglucosaminyltransferase
   UDP-N-acetyl-α-D-glucosamine + di-trans,octa-cis-undecaprenyl phosphate → α-D-GlcNAc-PP-Und + UMP  (cytosol)
   Genes: UTI89_C4340

Salmonella enterica serotype O:54 O antigen biosynthesis
1. Undecaprenyl-phosphate alpha-N-acetylglucosaminyltransferase
   UDP-N-acetyl-α-D-glucosamine + di-trans,octa-cis-undecaprenyl phosphate → α-D-GlcNAc-PP-Und + UMP  (cytosol)
   Genes: UTI89_C4340
2. UDP-N-acetylglucosamine 2-epimerase
   UDP-N-acetyl-α-D-glucosamine ⇌ UDP-N-acetyl-α-D-mannosamine  (cytosol)
   Genes: UTI89_C4342

Escherichia coli serotype O:55/Salmonella enterica serotype O:50 O antigen biosynthesis
1. Undecaprenyl-phosphate alpha-N-acetylglucosaminyltransferase
   UDP-N-acetyl-α-D-glucosamine + di-trans,octa-cis-undecaprenyl phosphate → α-D-GlcNAc-PP-Und + UMP  (cytosol)
   Genes: UTI89_C4340

Escherichia coli serotype O:111/Salmonella enterica serotype O:35 O antigen biosynthesis
1. Undecaprenyl-phosphate alpha-N-acetylglucosaminyltransferase
   UDP-N-acetyl-α-D-glucosamine + di-trans,octa-cis-undecaprenyl phosphate → α-D-GlcNAc-PP-Und + UMP  (cytosol)
   Genes: UTI89_C4340

Escherichia coli serotype O:117 O antigen biosynthesis
1. Undecaprenyl-phosphate alpha-N-acetylglucosaminyltransferase
   UDP-N-acetyl-α-D-glucosamine + di-trans,octa-cis-undecaprenyl phosphate → α-D-GlcNAc-PP-Und + UMP  (cytosol)
   Genes: UTI89_C4340

Escherichia coli serotype O:177 O antigen biosynthesis
1. Undecaprenyl-phosphate alpha-N-acetylglucosaminyltransferase
   UDP-N-acetyl-α-D-glucosamine + di-trans,octa-cis-undecaprenyl phosphate → α-D-GlcNAc-PP-Und + UMP  (cytosol)
   Genes: UTI89_C4340

Escherichia coli serotype O:86 O antigen biosynthesis
1. Undecaprenyl-phosphate alpha-N-acetylglucosaminyltransferase
   UDP-N-acetyl-α-D-glucosamine + di-trans,octa-cis-undecaprenyl phosphate → α-D-GlcNAc-PP-Und + UMP  (cytosol)
   Genes: UTI89_C4340

poly(ribitol phosphate) wall teichoic acid biosynthesis II (S. aureus)
1. Undecaprenyl-phosphate alpha-N-acetylglucosaminyltransferase
   UDP-N-acetyl-α-D-glucosamine + di-trans,octa-cis-undecaprenyl phosphate → α-D-GlcNAc-PP-Und + UMP  (cytosol)
   Genes: UTI89_C4340
2. UDP-N-acetylglucosamine 2-epimerase
   UDP-N-acetyl-α-D-glucosamine ⇌ UDP-N-acetyl-α-D-mannosamine  (cytosol)
   Genes: UTI89_C4342

Escherichia coli serotype O:127 O antigen biosynthesis
1. Undecaprenyl-phosphate alpha-N-acetylglucosaminyltransferase
   UDP-N-acetyl-α-D-glucosamine + di-trans,octa-cis-undecaprenyl phosphate → α-D-GlcNAc-PP-Und + UMP  (cytosol)
   Genes: UTI89_C4340

Salmonella enterica serotype O:18 O antigen biosynthesis
1. Undecaprenyl-phosphate alpha-N-acetylglucosaminyltransferase
   UDP-N-acetyl-α-D-glucosamine + di-trans,octa-cis-undecaprenyl phosphate → α-D-GlcNAc-PP-Und + UMP  (cytosol)
   Genes: UTI89_C4340

Escherichia coli serotype O:15 O antigen biosynthesis
1. Undecaprenyl-phosphate alpha-N-acetylglucosaminyltransferase
   UDP-N-acetyl-α-D-glucosamine + di-trans,octa-cis-undecaprenyl phosphate → α-D-GlcNAc-PP-Und + UMP  (cytosol)
   Genes: UTI89_C4340

poly(3-O-beta-D-glucopyranosyl-N-acetylgalactosamine 1-phosphate) wall teichoic acid biosynthesis
1. Undecaprenyl-phosphate alpha-N-acetylglucosaminyltransferase
   UDP-N-acetyl-α-D-glucosamine + di-trans,octa-cis-undecaprenyl phosphate → α-D-GlcNAc-PP-Und + UMP  (cytosol)
   Genes: UTI89_C4340
2. UDP-N-acetylglucosamine 2-epimerase
   UDP-N-acetyl-α-D-glucosamine ⇌ UDP-N-acetyl-α-D-mannosamine  (cytosol)
   Genes: UTI89_C4342